TRUNC_100 (petemeng/metagenomics-best-practices): PEPTIDOGLYCANSYN-PWY2
Organism: an organism or community that the file does not name
14 reactions and 10 genes.

1. glutamate racemase, EC 5.1.1.3
   L-Glutamate ⇌ D-Glutamate  (cytosol)
   Genes: TRUNC_100__k141_23338_52

2. UDP-N-acetylmuramoyl-L-alanine:D-glutamate ligase(ADP-forming), EC 6.3.2.9
   ATP + D-Glutamate + UDP-N-acetylmuramoyl-L-alanine → H+ + ADP + Phosphate + UDP-N-acetylmuramoyl-L-alanyl-D-glutamate  (cytosol)
   Genes: TRUNC_100__k141_29181_27

3. UDP-N-acetylmuramoyl-L-alanyl-D-glutamate:(L)-meso-2,6-diaminoheptanedioate gamma-ligase (ADP-forming), EC 6.3.2.13
   ATP + meso-2,6-Diaminopimelate + UDP-N-acetylmuramoyl-L-alanyl-D-glutamate → H+ + ADP + Phosphate + UDP-N-acetylmuramoyl-L-alanyl-D-gamma-glutamyl-meso-2-6-diaminopimelate  (cytosol)
   Genes: TRUNC_100__k141_29181_24

4. UDP-N-acetylmuramoyl-L-alanyl-D-glutamyl-meso-2,6-diaminoheptanedioate:D-alanyl-D-alanine ligase(ADP-forming), EC 6.3.2.10
   ATP + Ala-Ala + UDP-N-acetylmuramoyl-L-alanyl-D-gamma-glutamyl-meso-2-6-diaminopimelate → H+ + ADP + Phosphate + UDP-N-acetylmuramoyl-L-alanyl-D-glutamyl-6-carboxy-L-lysyl-D-alanyl- D-alanine  (cytosol)
   Genes: TRUNC_100__k141_29181_25

5. UDP-N-acetylmuramoyl-L-alanyl-gamma-D-glutamyl-meso-2,6-diaminopimeloyl-D-alanyl-D-alanine:undecaprenyl-phosphate phospho-N-acetylmuramoyl-pentapeptide-transferase, EC 2.7.8.13
   UDP-N-acetylmuramoyl-L-alanyl-D-glutamyl-6-carboxy-L-lysyl-D-alanyl- D-alanine + Undecaprenylphosphate ⇌ UMP + Undecaprenyl-diphospho-N-acetylmuramoyl-L-alanyl-D-glutamyl-meso-2-6-diaminopimeloyl-D-alanyl-D-alanine  (cytosol)
   Genes: TRUNC_100__k141_29181_26

6. UDPMurAc(oyl-L-Ala-D-gamma-Glu-L-Lys-D-Ala-D-Ala):undecaprenyl-phosphate phospho-N-acetylmuramoyl-pentapeptide-transferase, EC 2.7.8.13
   UDPMurAc(oyl-L-Ala-D-gamma-Glu-L-Lys-D-Ala-D-Ala) + Undecaprenylphosphate ⇌ UMP + MurAc(oyl-L-Ala-D-gamma-Glu-L-Lys-D-Ala-D-Ala)-diphospho- undecaprenol  (cytosol)
   Genes: TRUNC_100__k141_29181_26

7. UDP-N-acetyl-D-glucosamine:N-acetyl-alpha-D-muramyl(oyl-L-Ala-gamma-D-Glu-L-Lys-D-Ala-D-Ala)-diphosphoundecaprenol 4-beta-N-acetylglucosaminlytransferase, EC 2.4.1.227
   UDP-N-acetylglucosamine + MurAc(oyl-L-Ala-D-gamma-Glu-L-Lys-D-Ala-D-Ala)-diphospho- undecaprenol ⇌ UDP + Undecaprenyl-diphospho-N-acetylmuramoyl-(N-acetylglucosamine)-L-alanyl-gamma-D-glutamyl-L-lysyl-D-alanyl-D-alanine  (cytosol)
   Genes: TRUNC_100__k141_29181_29

8. UDP-N-acetyl-D-glucosamine:undecaprenyl-diphospho-N-acetylmuramoyl-L-alanyl-gamma-D-glutamyl-meso-2,6-diaminopimeloyl-D-alanyl-D-alanine 4-beta-N-acetylglucosaminlytransferase, EC 2.4.1.227
   UDP-N-acetylglucosamine + Undecaprenyl-diphospho-N-acetylmuramoyl-L-alanyl-D-glutamyl-meso-2-6-diaminopimeloyl-D-alanyl-D-alanine ⇌ UDP + Undecaprenyl-diphospho-N-acetylmuramoyl--N-acetylglucosamine-L-ala-D-glu-meso-2-6-diaminopimeloyl-D-ala-D-ala  (cytosol)
   Genes: TRUNC_100__k141_29181_29

9. Phosphoenolpyruvate:UDP-N-acetyl-D-glucosamine 1-carboxyvinyl-transferase, EC 2.5.1.7
   Phosphoenolpyruvate + UDP-N-acetylglucosamine → Phosphate + UDP-N-acetylglucosamine enolpyruvate  (cytosol)
   Genes: TRUNC_100__k141_32645_30

10. UDP-N-acetylmuramate:NADP+ oxidoreductase, EC 1.3.1.98
   H+ + NADH + UDP-N-acetylglucosamine enolpyruvate → NAD + UDP-MurNAc  (cytosol)
   Genes: TRUNC_100__k141_29181_31

11. UDP-N-acetylmuramate:L-alanine ligase (ADP-forming), EC 6.3.2.8
   ATP + L-Alanine + UDP-MurNAc → H+ + ADP + Phosphate + UDP-N-acetylmuramoyl-L-alanine  (cytosol)
   Genes: TRUNC_100__k141_29181_30

12. UDP-N-acetylmuramate:NADP+ oxidoreductase, EC 1.3.1.98
   H+ + NADPH + UDP-N-acetylglucosamine enolpyruvate → NADP + UDP-MurNAc  (cytosol)
   Genes: TRUNC_100__k141_29181_31

13. D-AlanineD-Alanine ligase (ADP-forming), EC 6.3.2.4
   ATP + 2 D-Alanine → H+ + ADP + Phosphate + Ala-Ala  (cytosol)
   Genes: TRUNC_100__k141_29181_32

14. UDP-N-acetylmuramoyl-L-alanyl-D-glutamyl-L-lysine:alanyl-D-alanine ligase (ADP-forming), EC 6.3.2.10
   ATP + Ala-Ala + UDP-N-acetylmuramoyl-L-alanyl-D-glutamyl-L-lysine → H+ + ADP + Phosphate + UDP-N-acetylmuramoyl-L-alanyl-D-glutamyl-L-lysyl-D-alanyl-D-alanine  (cytosol)
   Genes: TRUNC_100__k141_29181_25